# Degradation of aromatic compounds - Microcaecilia unicolor
KEGG pathway muo01220
Organism: Microcaecilia unicolor (Eukaryotes > Animals > Amphibians > Gymnophiona)
Derived from the reference map by orthology, which does not show that the pathway is active here.
Class: Pathway map

[Reactions]
epsilon-Caprolactone => 6-Hydroxyhexanoic acid. epsilon-Caprolactone + H2O <=> 6-Hydroxyhexanoic acid (R03751, EC 3.1.1.17). Catalysed by gluconolactonase: RGN (115468712).
6-Hydroxyhexanoic acid => Adipate semialdehyde. 6-Hydroxyhexanoic acid + NADP+ <=> Adipate semialdehyde + NADPH + H+ (R05231, EC 1.1.1.2). Catalysed by alcohol dehydrogenase (NADP+): 115462811, 115462812, 115471613, 115471898.
1-Hydroxymethylnaphthalene => 1-Naphthaldehyde. 1-Hydroxymethylnaphthalene + NAD+ <=> 1-Naphthaldehyde + NADH + H+ (R06917, EC 1.1.1.1). Catalysed by S-(hydroxymethyl)glutathione dehydrogenase / alcohol dehydrogenase: 115459494, 115462522.
(2-Naphthyl)methanol => 2-Naphthaldehyde. (2-Naphthyl)methanol + NAD+ <=> 2-Naphthaldehyde + NADH + H+ (R06927, EC 1.1.1.1). Catalysed by S-(hydroxymethyl)glutathione dehydrogenase / alcohol dehydrogenase: 115459494, 115462522.
